Phosphatidylethanolamine Biosynthesis PE(18:3(6Z,9Z,12Z)/18:2(9Z,12Z)) (SMP0150579, PW152248)

Organism: Bos taurus
Category: Metabolite Pathway / Metabolic
Propagated by homology from SMP0015324

Description
Phosphatidylethanolamines (PE) are a class of phospholipids that incorporate a phosphoric acid headgroup into a diacylglycerol backbone. They are the second most abundant phospholipid in eukaryotic cell membranes, and contrary to phosphatidylcholine, it is concentrated with phosphatidylserine in the cell membrane's inner leaflet. In Homo sapiens, there exist two phosphatidylethanolamine biosynthesis pathways. In the visualization, all enzymes that are dark green in colour are membrane-localized. The first pathway synthesizes phosphatidylethanolamine from ethanolamine via the Kennedy pathway. First, the cytosol-localized enzyme choline/ethanolamine kinase catalyzes the conversion of choline into phosphocholine. Second, choline-phosphate cytidylyltransferase, localized to the endoplasmic reticulum membrane, catalyzes the conversion of phosphocholine to CDP-choline. Last, choline/ethanolaminephosphotransferase catalyzes phosphatidylcholine biosynthesis from CDP-choline. It requires either magnesium or manganese ions as cofactors. Phosphatidylethanolamine is also synthesized from phosphatidylserine at the mitochondrial inner membrane by phosphatidylserine decarboxylase. Phosphatidylserine, itself, is synthesized using a base-exchange reaction with phosphatidylcholine. This reaction is catalyzed by phosphatidylserine synthase which is located in the endoplasmic reticulum membrane.

Reactions among these elements
1. Ethanolamine + Adenosine triphosphate => O-Phosphoethanolamine + Adenosine diphosphate + Hydrogen Ion; catalysed by Choline/ethanolamine kinase
2. Cytidine triphosphate + O-Phosphoethanolamine => Pyrophosphate + CDP-ethanolamine; catalysed by Ethanolamine-phosphate cytidylyltransferase (PCYT2)
3. CDP-ethanolamine + DG(18:3(6Z,9Z,12Z)/18:2(9Z,12Z)/0:0) => Cytidine monophosphate + PE(18:3(6Z,9Z,12Z)/18:2(9Z,12Z)); catalysed by Choline/ethanolaminephosphotransferase
4. PC(18:3(6Z,9Z,12Z)/18:2(9Z,12Z)) + L-Serine => Choline + PS(18:3(6Z,9Z,12Z)/18:2(9Z,12Z)); catalysed by Phosphatidylserine synthase
5. PS(18:3(6Z,9Z,12Z)/18:2(9Z,12Z)) => PE(18:3(6Z,9Z,12Z)/18:2(9Z,12Z)) + Carbon dioxide; catalysed by Phosphatidylserine decarboxylase

Proteins
Ethanolamine-phosphate cytidylyltransferase (PCYT2, Q5EA75)

Metabolites
Adenosine diphosphate; Adenosine triphosphate; Carbon dioxide; CDP-ethanolamine; Choline; Cytidine monophosphate; Cytidine triphosphate; DG(18:3(6Z,9Z,12Z)/18:2(9Z,12Z)/0:0); Ethanolamine; Hydrogen Ion; L-Serine; O-Phosphoethanolamine; PC(18:3(6Z,9Z,12Z)/18:2(9Z,12Z)); PE(18:3(6Z,9Z,12Z)/18:2(9Z,12Z)); Phosphatidylcholine; PS(18:3(6Z,9Z,12Z)/18:2(9Z,12Z)); Pyrophosphate

References
PMID 19393038, PMID 16305752, PMID 6859873